NAD salvage pathway I (PNC VI cycle) in an organism or community that the file does not name
Subsystem of GCA_900106755.1 (dienerlab/2026_strain_course), a genome-scale metabolic model of an organism or community that the file does not name. It holds 8 reactions and 5 genes.

1. NAD+ phosphohydrolase (rxn00076_c0), EC 3.6.1.23, 3.6.1.9
   H2O + NAD => 2 H+ + AMP + Nicotinamide ribonucleotide  (cytosol)
   Genes: FNNN01000004_1_20 or FNNN01000016_1_117

2. ATP:nicotinamide-nucleotide adenylyltransferase (rxn00105_c0), EC 2.7.7.18
   ATP + Nicotinamide ribonucleotide <=> NAD + PPi  (cytosol)
   Genes: FNNN01000002_1_187

3. Nicotinate D-ribonucleotide:diphosphate phosphoribosyltransferase (rxn01265_c0), EC 6.3.4.21
   PRPP + Niacin => PPi + Nicotinate ribonucleotide  (cytosol)
   Genes: FNNN01000002_1_332

4. ATP:nicotinamide-nucleotide adenylyltransferase (rxn02155_c0), EC 2.7.7.18
   ATP + Nicotinate ribonucleotide <=> PPi + Deamido-NAD  (cytosol)
   Genes: FNNN01000002_1_187

5. deamido-NAD+:ammonia ligase (AMP-forming) (rxn00138_c0), EC 6.3.5.1
   ATP + NH3 + Deamido-NAD => 2 H+ + NAD + AMP + PPi  (cytosol)
   Genes: FNNN01000006_1_48

6. Deamido-NAD+:L-glutamine amido-ligase (AMP-forming) (rxn00190_c0), EC 6.3.5.1
   H2O + ATP + L-Glutamine + Deamido-NAD => 2 H+ + NAD + AMP + L-Glutamate + PPi  (cytosol)
   Genes: FNNN01000006_1_48

7. Deamino-NAD+ nucleotidohydrolase (rxn02154_c0), EC 3.6.1.23, 3.6.1.9
   H2O + Deamido-NAD => 2 H+ + AMP + Nicotinate ribonucleotide  (cytosol)
   Genes: FNNN01000004_1_20 or FNNN01000016_1_117

8. nicotinic acid mononucleotide pyrophosphorylase (rxn08981_c0), EC 6.3.4.21
   H2O + ATP + PRPP + Niacin => H+ + ADP + Phosphate + PPi + Nicotinate ribonucleotide  (cytosol)
   Genes: FNNN01000002_1_332